lane821s003038_bin.1.o (franciscozorrilla/soil_auxo): Transport, Outer Membrane Porin
Organism: an organism or community that the file does not name
69 reactions and 1 gene.
The model file names no subsystems; reactions are grouped by the subsystem or pathway that their identifiers have in BiGG, VMH, KEGG or MetaCyc, so a group may be only a fragment of its pathway.

1. 23cAMP transport via diffusion (extracellular to periplasm)
   2',3'-Cyclic AMP [extracellular space] <=> 2',3'-Cyclic AMP [periplasm]
   MetaNetX MNXR94718

2. 23cCMP transport via diffusion (extracellular to periplasm)
   2',3'-Cyclic CMP [extracellular space] <=> 2',3'-Cyclic CMP [periplasm]
   MetaNetX MNXR94720

3. 23cGMP transport via diffusion (extracellular to periplasm)
   2',3'-Cyclic GMP [extracellular space] <=> 2',3'-Cyclic GMP [periplasm]
   MetaNetX MNXR94721

4. 23cUMP transport via diffusion (extracellular to periplasm)
   2',3'-Cyclic UMP [extracellular space] <=> 2',3'-Cyclic UMP [periplasm]
   MetaNetX MNXR94726

5. 3 hydroxyphenylacetic acid transport via diffusion extracellular to periplasm
   3 Hydroxyphenylacetic acid C8H8O3 [extracellular space] <=> 3 Hydroxyphenylacetic acid C8H8O3 [periplasm]
   MetaNetX MNXR94986

6. N-Acetyl-D-glucosamine transport via diffusion (extracellular to periplasm)
   N-Acetyl-D-glucosamine [extracellular space] <=> N-Acetyl-D-glucosamine [periplasm]
   MetaNetX MNXR95252

7. Agmatine transport via diffusion (extracellular to periplasm)
   Agmatine [extracellular space] <=> Agmatine [periplasm]
   MetaNetX MNXR95556

8. L-alanine transport via diffusion (extracellular to periplasm)
   L-Alanine [extracellular space] <=> L-Alanine [periplasm]
   MetaNetX MNXR95706

9. GlcNAc-anhMurNAc transport via diffusion (extracellular to periplasm)
   N-Acetyl-D-glucosamine(anhydrous)N-Acetylmuramic acid [extracellular space] <=> N-Acetyl-D-glucosamine(anhydrous)N-Acetylmuramic acid [periplasm]
   MetaNetX MNXR95839

10. L-arabinose transport via diffusion (extracellular to periplasm)
   L-Arabinose [extracellular space] <=> L-Arabinose [periplasm]
   MetaNetX MNXR95913

11. L-arginine transport via diffusion (extracellular to periplasm)
   L-Arginine [extracellular space] <=> L-Arginine [periplasm]
   Rhea 32143, 32144; MetaNetX MNXR95951

12. L-asparagine transport via diffusion (extracellular to periplasm)
   L-Asparagine [extracellular space] <=> L-Asparagine [periplasm]
   MetaNetX MNXR96069

13. Beta-alanine transport via diffusion (extracellular to periplasm)
   Beta-Alanine [extracellular space] <=> Beta-Alanine [periplasm]
   MetaNetX MNXR95682

14. Cadmium (Cd+2) transport via diffusion (extracellular to periplasm)
   Cadmium [extracellular space] <=> Cadmium [periplasm]
   Rhea 28707, 28708; MetaNetX MNXR96499

15. Choline transport via diffusion (extracellular to periplasm)
   Choline [extracellular space] <=> Choline [periplasm]
   Rhea 32751, 32752; MetaNetX MNXR96693

16. CO2 transport via diffusion (extracellular to periplasm)
   CO2 [extracellular space] <=> CO2 [periplasm]
   Genes: none (spontaneous)
   MetaNetX MNXR96810

17. Copper (Cu+2) transport via diffusion (extracellular to periplasm)
   Copper [extracellular space] <=> Copper [periplasm]
   Rhea 28703, 28704; MetaNetX MNXR96951

18. L-cysteine transport via diffusion (extracellular to periplasm)
   L-Cysteine [extracellular space] <=> L-Cysteine [periplasm]
   Rhea 29655, 29656; MetaNetX MNXR97029

19. Cytidine transport via diffusion (extracellular to periplasm)
   Cytidine [extracellular space] <=> Cytidine [periplasm]
   MetaNetX MNXR97043

20. Decanoate transport via diffusion (extracellular to periplasm)
   Decanoate (n-C10:0) [extracellular space] <=> Decanoate (n-C10:0) [periplasm]
   MetaNetX MNXR97181

21. D-serine transport via diffusion (extracellular to periplasm)
   D-Serine [extracellular space] <=> D-Serine [periplasm]
   Rhea 29455, 29456; MetaNetX MNXR97799

22. Formate transport via diffusion (extracellular to periplasm)
   Formate [extracellular space] <=> Formate [periplasm]
   Rhea 29679, 29680; MetaNetX MNXR99620

23. Fructoselysine transporter via diffusion (extracellular)
   Fructoselysine [extracellular space] <=> Fructoselysine [periplasm]
   Rhea 28454, 28455; MetaNetX MNXR99657

24. Fumarate transport via diffusion (extracellular to periplasm)
   Fumarate [extracellular space] <=> Fumarate [periplasm]
   MetaNetX MNXR99715

25. L-galactonate transport via diffusion (extracellular to periplasm)
   L-Galactonate [extracellular space] <=> L-Galactonate [periplasm]
   MetaNetX MNXR99959

26. D-galactarte transport via diffusion (extracellular to periplasm)
   D-Galactarate [extracellular space] <=> D-Galactarate [periplasm]
   Rhea 28478, 28479; MetaNetX MNXR99963

27. D-glucarate transport via diffusion (extracellular to periplasm)
   D-Glucarate [extracellular space] <=> D-Glucarate [periplasm]
   Rhea 28474, 28475; MetaNetX MNXR100222

28. D-glucuronat transport via diffusion (extracellular to periplasm)
   D-Glucuronate [extracellular space] <=> D-Glucuronate [periplasm]
   MetaNetX MNXR100235

29. L-glutamine transport via diffusion (extracellular to periplasm)
   L-Glutamine [extracellular space] <=> L-Glutamine [periplasm]
   MetaNetX MNXR100259

30. Glycine betaine transport via diffusion (extracellular to periplasm)
   Glycine betaine [extracellular space] <=> Glycine betaine [periplasm]
   Rhea 28943, 28944; MetaNetX MNXR100317

31. Glycerol-3-phosphate transport via diffusion (extracellular to periplasm)
   Glycerol 3-phosphate [extracellular space] <=> Glycerol 3-phosphate [periplasm]
   Rhea 34967, 34968; MetaNetX MNXR100308

32. D-glycerate transport via diffusion (extracellular to periplasm)
   (R)-Glycerate [extracellular space] <=> (R)-Glycerate [periplasm]
   MetaNetX MNXR100323

33. Glycine transport via diffusion (extracellular to periplasm)
   Glycine [extracellular space] <=> Glycine [periplasm]
   MetaNetX MNXR100371

34. Guanosine transport via diffusion (extracellular to periplasm)
   Guanosine [extracellular space] <=> Guanosine [periplasm]
   MetaNetX MNXR100433

35. Glutathione transport via diffusion (extracellular to periplasm)
   Reduced glutathione [extracellular space] <=> Reduced glutathione [periplasm]
   MetaNetX MNXR100449

36. H2O transport via diffusion (extracellular to periplasm)
   H2O [extracellular space] <=> H2O [periplasm]
   Genes: none (spontaneous)
   Rhea 29667, 29668; MetaNetX MNXR98641

37. Mercury (Hg+2) transport via diffusion (extracellular to periplasm)
   Mercury charged 2 [extracellular space] <=> Mercury charged 2 [periplasm]
   Rhea 32815, 32816; MetaNetX MNXR100625

38. Hexanoate transport via diffusion (extracellular to periplasm)
   Hexanoate (n-C6:0) [extracellular space] <=> Hexanoate (n-C6:0) [periplasm]
   MetaNetX MNXR100750

39. L-isoleucine transport via diffusion (extracellular to periplasm)
   L-Isoleucine [extracellular space] <=> L-Isoleucine [periplasm]
   MetaNetX MNXR100824

40. D-Malate transport via diffusion (extracellular to periplasm)
   D-Malate [extracellular space] <=> D-Malate [periplasm]
   MetaNetX MNXR101341

41. Melibiose transport via diffusion (extracellular to periplasm)
   Melibiose [extracellular space] <=> Melibiose [periplasm]
   MetaNetX MNXR138589

42. Methanol transport via diffusion (extracellular to periplasm)
   Methanol [extracellular space] <=> Methanol [periplasm]
   Genes: none (spontaneous)
   Rhea 34871, 34872; MetaNetX MNXR101464

43. L-methionine transport via diffusion (extracellular to periplasm)
   L-Methionine [extracellular space] <=> L-Methionine [periplasm]
   MetaNetX MNXR101493

44. S-methyl-L-methionine transport via diffusion (extracellular to periplasm)
   S-Methyl-L-methionine [extracellular space] <=> S-Methyl-L-methionine [periplasm]
   MetaNetX MNXR101659

45. Nitrious oxide transport via diffusion (extracellular to periplasm)
   Nitrous oxide [extracellular space] <=> Nitrous oxide [periplasm]
   MetaNetX MNXR101797

46. Ammonia transport via diffusion (extracellular to periplasm)
   Ammonium [extracellular space] <=> Ammonium [periplasm]
   Genes: none (spontaneous)
   Rhea 28747, 28748; MetaNetX MNXR101950

47. Nickel transport via diffusion (extracellular to periplasm)
   Nickel [extracellular space] <=> Nickel [periplasm]
   Rhea 29831, 29832; MetaNetX MNXR101958

48. Nitrite transport via diffusion (extracellular to periplasm)
   Nitrite [extracellular space] <=> Nitrite [periplasm]
   Rhea 28983, 28984; MetaNetX MNXR101912

49. Oxygen transport via diffusion (extracellular to periplasm)
   O2 [extracellular space] <=> O2 [periplasm]
   Genes: none (spontaneous)
   MetaNetX MNXR102090

50. Oxaloacetate transport via diffusion extracellular to periplasm, EC 5.3.2.2
   Oxaloacetate [extracellular space] <=> Oxaloacetate [periplasm]
   MetaNetX MNXR102100

51. Octanoate transport via diffusion (extracellular to periplasm)
   Octanoate (n-C8:0) [extracellular space] <=> Octanoate (n-C8:0) [periplasm]
   Rhea 29759, 29760; MetaNetX MNXR99126

52. Orotate transport via diffusion (extracellular to periplasm)
   Orotate [extracellular space] <=> Orotate [periplasm]
   MetaNetX MNXR102230

53. L-phenylalanine transport via diffusion (extracellular to periplasm)
   L-Phenylalanine [extracellular space] <=> L-Phenylalanine [periplasm]
   Rhea 27950, 27951; MetaNetX MNXR102637

54. L-Prolinylglycine transport via diffusion (extracellular to periplasm)
   L-Prolinylglycine [extracellular space] <=> L-Prolinylglycine [periplasm]
   MetaNetX MNXR103191

55. Psicoselysine transporter via diffusion (extracellular)
   Psicoselysine [extracellular space] <=> Psicoselysine [periplasm]
   Rhea 28450, 28451; MetaNetX MNXR103228

56. Putrescine transport via diffusion (extracellular to periplasm)
   Putrescine [extracellular space] <=> Putrescine [periplasm]
   MetaNetX MNXR103339

57. Raffinose transport transport via diffusion extracellular to periplasm
   Raffinose [extracellular space] <=> Raffinose [periplasm]
   MetaNetX MNXR103418

58. Ribose transport via diffusion (extracellular to periplasm)
   D-Ribose [extracellular space] <=> D-Ribose [periplasm]
   MetaNetX MNXR104036

59. Shikimate transport via diffusion (extracellular to periplasm)
   Shikimate [extracellular space] <=> Shikimate [periplasm]
   MetaNetX MNXR104394

60. Sulfite transport via diffusion (extracellular to periplasm)
   Sulfite [extracellular space] <=> Sulfite [periplasm]
   MetaNetX MNXR104460

61. Sulfate transport via diffusion (extracellular to periplasm)
   Sulfate [extracellular space] <=> Sulfate [periplasm]
   Rhea 34983, 34984; MetaNetX MNXR104469

62. Sucrose transport transport via diffusion (extracellular to periplasm)
   Sucrose [extracellular space] <=> Sucrose [periplasm]
   MetaNetX MNXR104641

63. Sucrose transport via permease
   Sucrose [periplasm] => Sucrose [cytosol]
   Genes: k141_255_flag_0_multi_2094_4918_len_26991_15
   MetaNetX MNXR104641

64. Tetrathionate transport via diffusion extracellular to periplasm
   Tetrathionate [extracellular space] <=> Tetrathionate [periplasm]
   MetaNetX MNXR104796

65. L-threonine transport via diffusion (extracellular to periplasm)
   L-Threonine [extracellular space] <=> L-Threonine [periplasm]
   Rhea 35019, 35020; MetaNetX MNXR104852

66. L-tryptophan transport via diffusion (extracellular to periplasm)
   L-Tryptophan [extracellular space] <=> L-Tryptophan [periplasm]
   MetaNetX MNXR104949

67. L-tyrosine transport via diffusion (extracellular to periplasm)
   L-Tyrosine [extracellular space] <=> L-Tyrosine [periplasm]
   MetaNetX MNXR105002

68. L-valine transport via diffusion (extracellular to periplasm)
   L-Valine [extracellular space] <=> L-Valine [periplasm]
   Rhea 29703, 29704; MetaNetX MNXR105190

69. D-xylose transport via diffusion (extracellular to periplasm)
   D-Xylose [extracellular space] <=> D-Xylose [periplasm]
   MetaNetX MNXR105270